Arginine and proline metabolism - Dehalococcoides mccartyi VS
KEGG pathway dev00330
Organism: Dehalococcoides mccartyi VS (Prokaryotes > Bacteria > Chloroflexota > Dehalococcoides)
The steps and any description are KEGG's general ones. This genome's genes are matched to them by orthology.
Class: Metabolism > Amino acid metabolism

## Proline biosynthesis, glutamate => proline (module M00015, complete in this genome)
(1) L-Glutamate => L-Glutamyl 5-phosphate. ATP + L-Glutamate <=> ADP + L-Glutamyl 5-phosphate (R00239, EC 2.7.2.11). Catalysed by glutamate 5-kinase: proB (DhcVS_1065).
(2) L-Glutamyl 5-phosphate => L-Glutamate 5-semialdehyde. L-Glutamate 5-semialdehyde + Orthophosphate + NADP+ <=> L-Glutamyl 5-phosphate + NADPH + H+ (R03313, EC 1.2.1.41). Catalysed by glutamate-5-semialdehyde dehydrogenase: proA (DhcVS_1071).
(3) L-Glutamate 5-semialdehyde <=> (S)-1-Pyrroline-5-carboxylate. L-Glutamate 5-semialdehyde <=> (S)-1-Pyrroline-5-carboxylate + H2O (R03314). Non-enzymatic.
(4) (S)-1-Pyrroline-5-carboxylate <=> L-Proline. L-Proline + NADP+ <=> (S)-1-Pyrroline-5-carboxylate + NADPH + H+ (R01251, EC 1.5.1.2). Catalysed by pyrroline-5-carboxylate reductase: proC (DhcVS_181).

## Further reactions
* (S)-1-Pyrroline-5-carboxylate <=> L-Proline. L-Proline + NAD+ <=> (S)-1-Pyrroline-5-carboxylate + NADH + H+ (R01248, EC 1.5.1.2). Catalysed by pyrroline-5-carboxylate reductase: proC.
* L-1-Pyrroline-3-hydroxy-5-carboxylate => Hydroxyproline. Hydroxyproline + NAD+ <=> L-1-Pyrroline-3-hydroxy-5-carboxylate + NADH + H+ (R03291, EC 1.5.1.2). Catalysed by pyrroline-5-carboxylate reductase: proC.
* L-1-Pyrroline-3-hydroxy-5-carboxylate => Hydroxyproline. Hydroxyproline + NADP+ <=> L-1-Pyrroline-3-hydroxy-5-carboxylate + NADPH + H+ (R03293, EC 1.5.1.2). Catalysed by pyrroline-5-carboxylate reductase: proC.

## Modules complete in this genome
* Proline biosynthesis, glutamate => proline (M00015)
